# Cardiolipin Biosynthesis CL(18:0/22:6(4Z,7Z,10Z,13Z,16Z,19Z)/22:6(4Z,7Z,10Z,13Z,16Z,19Z)/22:6(4Z,7Z,10Z,13Z,16Z,19Z)) (SMP0078613, PW079629)

Organism: Bos taurus
Category: Metabolic

## Description
Cardiolipin (CL) is an important component of the inner mitochondrial membrane where it constitutes about 20% of the total lipid composition. It is essential for the optimal function of numerous enzymes that are involved in mitochondrial energy metabolism. (Wikipedia) Cardiolipin biosynthesis occurs mainly in the mitochondria, but there also exists an alternative synthesis route for CDP-diacylglycerol that takes place in the endoplasmic reticulum. This second route may supplement this pathway. All membrane-localized enzymes are coloured dark green in the image. First, dihydroxyacetone phosphate (or glycerone phosphate) from glycolysis is used by the cytosolic enzyme glycerol-3-phosphate dehydrogenase [NAD(+)] to synthesize sn-glycerol 3-phosphate. Second, the mitochondrial outer membrane enzyme glycerol-3-phosphate acyltransferase esterifies an acyl-group to the sn-1 position of sn-glycerol 3-phosphate to form 1-acyl-sn-glycerol 3-phosphate (lysophosphatidic acid or LPA). Third, the enzyme 1-acyl-sn-glycerol-3-phosphate acyltransferase converts LPA into phosphatidic acid (PA or 1,2-diacyl-sn-glycerol 3-phosphate) by esterifying an acyl-group to the sn-2 position of the glycerol backbone. PA is then transferred to the inner mitochondrial membrane to continue cardiolipin synthesis. Fourth, magnesium-dependent phosphatidate cytidylyltransferase catalyzes the conversion of PA into CDP-diacylglycerol. Fifth, CDP-diacylglycerol--glycerol-3-phosphate 3-phosphatidyltransferase synthesizes phosphatidylglycerophosphate (PGP). Sixth, phosphatidylglycerophosphatase and protein-tyrosine phosphatase dephosphorylates PGP to form phosphatidylglycerol (PG). Last, cardiolipin synthase catalyzes the synthesis of cardiolipin by transferring a phosphatidyl group from a second CDP-diacylglycerol to PG. It requires a divalent metal cation cofactor.

## Proteins
Glycerol-3-phosphate dehydrogenase [NAD(+)], cytoplasmic (GPD1, Q5EA88); Phosphatidate cytidylyltransferase 2 (CDS2, A0JNC1); Dihydroxyacetone phosphate acyltransferase (GNPAT, A4IF87); CDP-diacylglycerol--glycerol-3-phosphate 3-phosphatidyltransferase, mitochondrial (PGS1, Q2KJ28); CRLS1 protein (CRLS1, A5PJS7); Protein tyrosine phosphatase, mitochondrial 1 (PTPMT1, Q2NKZ7); 1-acyl-sn-glycerol-3-phosphate acyltransferase delta (AGPAT4, Q5E9R2)

## Metabolites
CDP-DG(18:0/22:6(4Z,7Z,10Z,13Z,16Z,19Z)); CDP-DG(22:6(4Z,7Z,10Z,13Z,16Z,19Z)/22:6(4Z,7Z,10Z,13Z,16Z,19Z)); CL(18:0/22:6(4Z,7Z,10Z,13Z,16Z,19Z)/22:6(4Z,7Z,10Z,13Z,16Z,19Z)/22:6(4Z,7Z,10Z,13Z,16Z,19Z)); Coenzyme A; Cytidine monophosphate; Cytidine triphosphate; Dihydroxyacetone phosphate; Docosahexaenoyl-CoA; Glycerol 3-phosphate; Hydrogen Ion; LPA(18:0/0:0); NAD; NADH; PA(18:0/22:6(4Z,7Z,10Z,13Z,16Z,19Z)); PG(18:0/22:6(4Z,7Z,10Z,13Z,16Z,19Z)); PGP(18:0/22:6(4Z,7Z,10Z,13Z,16Z,19Z)); Phosphate; Pyrophosphate; Stearoyl-CoA; Water

## Reactions and transport
1. NADH + Dihydroxyacetone phosphate + Hydrogen Ion => NAD + Glycerol 3-phosphate; catalysed by Glycerol-3-phosphate dehydrogenase [NAD(+)], cytoplasmic (GPD1)
2. Stearoyl-CoA + Glycerol 3-phosphate => Coenzyme A + LPA(18:0/0:0); catalysed by Dihydroxyacetone phosphate acyltransferase (GNPAT)
3. Docosahexaenoyl-CoA + LPA(18:0/0:0) => Coenzyme A + PA(18:0/22:6(4Z,7Z,10Z,13Z,16Z,19Z)); catalysed by 1-acyl-sn-glycerol-3-phosphate acyltransferase delta (AGPAT4)
4. Transport: PA(18:0/22:6(4Z,7Z,10Z,13Z,16Z,19Z)) [Mitochondrial Outer Membrane] => PA(18:0/22:6(4Z,7Z,10Z,13Z,16Z,19Z)) [Mitochondrial Inner Membrane]
5. Cytidine triphosphate + PA(18:0/22:6(4Z,7Z,10Z,13Z,16Z,19Z)) => CDP-DG(18:0/22:6(4Z,7Z,10Z,13Z,16Z,19Z)) + Pyrophosphate; catalysed by Phosphatidate cytidylyltransferase 2 (CDS2); EC 2.7.7.41
6. CDP-DG(18:0/22:6(4Z,7Z,10Z,13Z,16Z,19Z)) + Glycerol 3-phosphate => Cytidine monophosphate + PGP(18:0/22:6(4Z,7Z,10Z,13Z,16Z,19Z)); catalysed by CDP-diacylglycerol--glycerol-3-phosphate 3-phosphatidyltransferase, mitochondrial (PGS1); EC 2.7.8.5
7. Water + PGP(18:0/22:6(4Z,7Z,10Z,13Z,16Z,19Z)) => PG(18:0/22:6(4Z,7Z,10Z,13Z,16Z,19Z)) + Phosphate; catalysed by Protein tyrosine phosphatase, mitochondrial 1 (PTPMT1)
8. PG(18:0/22:6(4Z,7Z,10Z,13Z,16Z,19Z)) + CDP-DG(22:6(4Z,7Z,10Z,13Z,16Z,19Z)/22:6(4Z,7Z,10Z,13Z,16Z,19Z)) => Cytidine monophosphate + CL(18:0/22:6(4Z,7Z,10Z,13Z,16Z,19Z)/22:6(4Z,7Z,10Z,13Z,16Z,19Z)/22:6(4Z,7Z,10Z,13Z,16Z,19Z)); catalysed by CRLS1 protein (CRLS1)

## Linked pathways
Glycolysis via Dihydroxyacetone phosphate